Path2Models BMID000000140393: Valine, leucine and isoleucine biosynthesis
Organism: Francisella tularensis subsp. tularensis (strain SCHU S4 / Schu 4)
12 reactions and 4 genes.
The model assigns no subsystems; reactions are grouped by the KEGG pathway of their KEGG reaction, so a group may be only a fragment of its pathway. Arrows are two-way because the pipeline did not curate directions.

1. 2,3-Dihydroxy-3-methylbutanoate hydro-lyase, EC 4.2.1.9
   2,3-dihydroxy-3-methylbutanoate <-> H2O + 3-methyl-2-oxobutanoate  (intracellular)
   Genes: FTT_0640

2. L-Valine:2-oxoglutarate aminotransferase, EC 2.6.1.42, 2.6.1.6
   3-methyl-2-oxobutanoate + L-glutamate <-> L-valine zwitterion + 2-oxoglutarate  (intracellular)
   Genes: FTT_0251

3. L-Isoleucine:2-oxoglutarate aminotransferase, EC 2.6.1.42, 2.6.1.67
   2-oxoglutarate + L-isoleucine zwitterion <-> (S)-3-methyl-2-oxovalerate + L-glutamate  (intracellular)
   Genes: FTT_0251

4. (R)-2,3-Dihydroxy-3-methylpentanoate hydro-lyase, EC 4.2.1.9
   H2O + (S)-3-methyl-2-oxovalerate <-> (2R,3R)-2,3-dihydroxy-3-methylpentanoate  (intracellular)
   Genes: FTT_0640

5. L-Isoleucine:NAD+ oxidoreductase(deaminating), EC 1.4.1.9
   H2O + L-isoleucine zwitterion + NAD(+) <-> H(+) + NADH(2-) + NH4(+) + (S)-3-methyl-2-oxovalerate  (intracellular)
   Genes: FTT_0251

6. L-leucine:NAD+ oxidoreductase (deaminating), EC 1.4.1.9
   H(+) + NADH(2-) + NH4(+) + 4-methyl-2-oxopentanoate <-> L-leucine zwitterion + H2O + NAD(+)  (intracellular)
   Genes: FTT_0251

7. L-Leucine:2-oxoglutarate aminotransferase, EC 2.6.1.42, 2.6.1.6, 2.6.1.67
   4-methyl-2-oxopentanoate + L-glutamate <-> L-leucine zwitterion + 2-oxoglutarate  (intracellular)
   Genes: FTT_0251

8. L-Valine:NAD+ oxidoreductase(deaminating), EC 1.4.1.23, 1.4.1.9
   H(+) + NADH(2-) + NH4(+) + 3-methyl-2-oxobutanoate <-> L-valine zwitterion + H2O + NAD(+)  (intracellular)
   Genes: FTT_0251

9. L-Valine:pyruvate aminotransferase, EC 2.6.1.66
   3-methyl-2-oxobutanoate + L-alanine zwitterion <-> L-valine zwitterion + pyruvate  (intracellular)
   Genes: FTT_0251

10. pyruvate:2-oxobutanoate acetaldehydetransferase (decarboxylating), EC 2.2.1.6, 4.1.3.18
   H(+) + 2-oxobutanoate + pyruvate <-> (S)-2-hydroxy-2-ethyl-3-oxobutanoate + CO(2)  (intracellular)
   Genes: FTT_0642

11. pyruvate:pyruvate acetaldehydetransferase (decarboxylating), EC 2.2.1.6, 4.1.3.18
   H(+) + 2 pyruvate <-> CO(2) + 2-acetyllactate  (intracellular)
   Genes: FTT_0642

12. acetyl-CoA:3-methyl-2-oxobutanoate C-acetyltransferase (thioester-hydrolysing, carboxymethyl-forming), EC 2.3.3.13, 4.1.3.12
   H2O + acetyl-CoA(4-) + 3-methyl-2-oxobutanoate <-> H(+) + CoA + (2S)-2-isopropylmalate(2-)  (intracellular)
   Genes: FTT_0252

Genes: FTT_0251, FTT_0252, FTT_0640, FTT_0642